One subsystem of 1033740.3 (emmamglass/ProbioticsAndWomensHealth), a genome-scale metabolic model of Kurthia senegalensis: 33 reactions and 45 genes.
The model file names no subsystems; reactions are grouped by the subsystem or pathway that their identifiers have in BiGG, VMH, KEGG or MetaCyc, so a group may be only a fragment of its pathway.
Gene identifiers with a prefix, such as aja:AJAP_07400, appear to be sequence matches in KEGG and can belong to other species.

1. Hydrogenobyrinic-Acid-A,C-Diamide:Cobalt Cobalt-Ligase (Adp-Forming), EC 6.6.1.2
   Co2+ + Hydrogenobyrinate diamide + H2O + ATP <=> Cob(II)yrinate diamide + ADP + Phosphate + 5 H+  (cytosol)
   Genes: aja:AJAP_07400

2. adenosylcobinamide amidohydrolase, EC 3.5.1.90
   1-Aminopropan-2-ol + Adenosylcobyric acid <=> H2O + Adenosyl cobinamide  (cytosol)
   Genes: lgy:T479_13115 or sesp:BN6_28070

3. rxn04413, EC 2.7.1.156
   Adenosyl cobinamide + GTP <=> Adenosyl cobinamide phosphate + GDP + H+  (cytosol)
   Genes: adg:Adeg_1704 or kzo:NCTC404_00497 or kzo:NCTC404_00494

4. Adenosyl cobinamide phosphate guanyltransferase, EC 2.7.7.62
   GTP + Adenosyl cobinamide phosphate <=> Adenosylcobinamide-GDP + PPi  (cytosol)
   Genes: adg:Adeg_1704 or kzo:NCTC404_00497 or kzo:NCTC404_00494

5. Cobs, EC 2.7.8.26
   alpha-Ribazole + Adenosylcobinamide-GDP <=> Calomide + H+ + GMP  (cytosol)
   Genes: rst:ATY39_16670

6. Atp:Cob(I)Alamin Co-Beta-Adenosyltransferase, EC 2.5.1.17
   Cbl + ATP <=> Calomide + Triphosphate  (cytosol)
   Genes: baco:OXB_1398

7. ATP:cobinamide Cobeta-adenosyltransferase, EC 2.5.1.17
   Cobinamide + ATP <=> Triphosphate + Adenosyl cobinamide  (cytosol)
   Genes: baco:OXB_1398

8. ATP:cob(I)yrinic acid-a,c-diamide Cobeta-adenosyltransferase, EC 2.5.1.17
   Cob(I)yrinate diamide + ATP <=> Adenosyl cobyrinate diamide + Triphosphate  (cytosol)
   Genes: baco:OXB_1398

9. Adenosyl cobinamide kinase, EC 2.7.1.156
   Adenosyl cobinamide + ATP <=> Adenosyl cobinamide phosphate + ADP + H+  (cytosol)
   Genes: adg:Adeg_1704 or kzo:NCTC404_00497 or kzo:NCTC404_00494

10. Adenosylcobinamide-Phosphate Synthase, EC 6.3.1.10
   ATP + (R)-1-Aminopropan-2-yl phosphate + Adenosylcobyric acid <=> ADP + Phosphate + H+ + Adenosyl cobinamide phosphate  (cytosol)
   Genes: kur:ASO14_2573

11. adenosylcobyric acid:(R)-1-aminopropan-2-ol ligase (ADP-forming), EC 6.3.1.10
   ATP + 1-Aminopropan-2-ol + Adenosylcobyric acid <=> ADP + Phosphate + H+ + Adenosyl cobinamide  (cytosol)
   Genes: kur:ASO14_2573

12. S-Adenosyl-L-Methionine:Cobalt-Precorrin-5B (C1)-Methyltransferase, EC 2.1.1.195
   Cobalt-precorrin 5B + S-Adenosyl-L-methionine <=> Cobalt-precorrin 6 + S-Adenosyl-homocysteine + H+  (cytosol)
   Genes: fpra:CG447_11805 or pth:PTH_0951 or fpr:FP2_02770 or fpa:FPR_29210

13. Uroporphyrinogen Methyltransferase, EC 2.1.1.107
   2 S-Adenosyl-L-methionine + UroporphyrinogenIII <=> 2 S-Adenosyl-homocysteine + H+ + Precorrin 2  (cytosol)
   Genes: ncu:F0U83_04870 or lgy:T479_18535

14. S-Adenosyl-L-methionine:uroporphyrin-III C-methyltransferase, EC 1.3.1.76
   Precorrin 2 + NAD <=> Sirohydrochlorin + NADH + 2 H+  (cytosol)
   Genes: ncu:F0U83_04870

15. Sirohydrochlorin Ferrochelatase, EC 4.99.1.4
   Fe2+ + Sirohydrochlorin <=> Siroheme + 2 H+  (cytosol)
   Genes: ncu:F0U83_04870 or lsp:Bsph_0590

16. Anaerobic Cobalt Chelatase, EC 4.99.1.3
   Co2+ + Sirohydrochlorin <=> Cobalt-precorrin 2 + 2 H+  (cytosol)
   Genes: kal:KALB_1452

17. RXN-10642, EC 4.1.1.37
   UroporphyrinogenI + 4 H+ => CoproporphyrinogenI + 4 CO2  (cytosol)
   Genes: kur:ASO14_560

18. Bilirubin:oxygen oxidoreductase, EC 1.3.3.5
   2 Bilirubin + O2 => 2 Biliverdin + 2 H2O  (cytosol)
   Genes: pue:FV140_01735

19. (S)-4-Amino-5-oxopentanoate 4,5-aminomutase, EC 5.4.3.8
   L-Glutamate1-semialdehyde <=> 5-Aminolevulinate  (cytosol)
   Genes: nah:F5544_08375 or kur:ASO14_993

20. 5-Aminolevulinate hydro-lyase(adding 5-aminolevulinate and, EC 4.2.1.24
   2 5-Aminolevulinate => 2 H2O + H+ + Porphobilinogen  (cytosol)
   Genes: rst:ATY39_08625

21. (4-[2-carboxyethyl]-3-[carboxymethyl]pyrrol-2-yl)methyltransferase (hydrolysing), EC 2.5.1.61, 4.3.1.8
   4 Porphobilinogen + H2O => Hydroxymethylbilane + 4 NH3  (cytosol)
   Genes: kzo:NCTC404_02666

22. Hydroxymethylbilane hydro-lyase(cyclizing), EC 4.2.1.75
   Hydroxymethylbilane <=> UroporphyrinogenIII + H2O  (cytosol)
   Genes: kzo:NCTC404_02665 or ial:IALB_0540

23. Uroporphyrinogen Iii Decarboxylase, EC 4.1.1.37
   4 H+ + UroporphyrinogenIII => 4 CO2 + CoproporphyrinogenIII  (cytosol)
   Genes: kur:ASO14_560

24. Coproporphyrinogen-Iii:S-Adenosyl-L-Methionine Oxidoreductase(Decarboxylating), EC 1.3.98.3, 1.3.99.22
   CoproporphyrinogenIII + 2 S-Adenosyl-L-methionine <=> ProtoporphyrinogenIX + 2 5'-Deoxyadenosine + 2 CO2 + 2 L-Methionine  (cytosol)
   Genes: grl:LPB144_08830 or bwh:A9C19_05950 or bsm:BSM4216_0988

25. Protoporphyrinogen Oxidase (Ppox), EC 1.3.3.4
   3 O2 + 2 ProtoporphyrinogenIX <=> 2 Protoporphyrin + 6 H2O  (cytosol)
   Genes: lpak:GDS87_21485 or kur:ASO14_562

26. Magnesium-protoporphyrin IX chelatase, EC 6.6.1.1
   Mg + H2O + ATP + Protoporphyrin <=> Mg-protoporphyrin IX + ADP + Phosphate + 3 H+  (cytosol)
   Genes: mka:MK0192

27. FCLT, EC 4.99.1.1
   Protoporphyrin + Fe2+ <=> Heme + 2 H+  (cytosol)
   Genes: lgy:T479_06895 or aji:C0Z10_02090 or rst:ATY39_10490

28. Heme O Biosynthesis, EC 2.5.1.-
   Heme + Farnesyldiphosphate + H2O <=> hemeO + PPi + H+  (cytosol)
   Genes: kur:ASO14_1351

29. Ferroxidase, Iron Ii:Oxygen Oxidoreductase, EC 1.16.3.1
   O2 + 4 H+ + 4 Fe2+ <=> 4 fe3 + 2 H2O  (cytosol)
   Genes: saci:Sinac_7157 or amo:Anamo_0089

30. L-threonine-O-3-phosphate carboxy-lyase, EC 4.1.1.81
   L-Threonine phosphate + H+ => (R)-1-Aminopropan-2-yl phosphate + CO2  (cytosol)
   Genes: kzo:NCTC404_00498

31. Atp-Dependent Ferredoxin:Protochlorophyllide-A 7,8-Oxidoreductase, EC 1.18.-.-, 1.3.7.7
   Protochlorophyllide + H2O + ATP + H+ <=> Chlorophyllide + ADP + Phosphate  (cytosol)
   Genes: proc:Ptc2401_02080

32. CobT, EC 2.4.2.21
   Dimethylbenzimidazole + Nicotinate ribonucleotide <=> H+ + Niacin + alpha-Ribazole 5'-phosphate  (cytosol)
   Genes: lgy:T479_05610 or bpsa:BBU_1201

33. alpha-ribazole 5-phosphate phosphatase, EC 3.1.3.73
   alpha-Ribazole 5'-phosphate + H2O => alpha-Ribazole + Phosphate  (cytosol)
   Genes: kre:GWK63_00375 or kzo:NCTC404_00495 or sesp:BN6_09660 or thep:DYI95_010310

Subsystem: Porphyrin and chlorophyll metabolism